One subsystem of AGORA2 Blautia nov ERR1022302, a genome-scale metabolic model of Blautia nov ERR1022302, version 2.01: 23 reactions and 21 genes.

reaction | equation | compartment | EC | gene rule | PMID
Carbamoyl-Phosphate Synthase (Glutamine-Hydrolysing) | 2 ATP + L-glutamine + H2O + Bicarbonate -> 2 ADP + Carbamoyl phosphate + L-glutamate + 2 H+ + phosphate | cytosol | 6.3.5.5 | ERR1022302.contigs.RAST.CDS.15 and ERR1022302.contigs.RAST.CDS.16 | -
aspartate carbamoyltransferase | L-aspartate + Carbamoyl phosphate -> N-Carbamoyl-L-aspartate + H+ + phosphate | cytosol | 2.1.3.2 | (ERR1022302.contigs.RAST.CDS.3010 or ERR1022302.contigs.RAST.CDS.1976) or (ERR1022302.contigs.RAST.CDS.3009 or ERR1022302.contigs.RAST.CDS.1977) | -
Dihydroorotase | (S)-dihydroorotate + H2O <-> N-Carbamoyl-L-aspartate + H+ | cytosol | 3.5.2.3 | ERR1022302.contigs.RAST.CDS.2172 | -
CTP Synthase (Glutamine) | ATP + L-glutamine + H2O + UTP -> ADP + CTP + L-glutamate + 2 H+ + phosphate | cytosol | 6.3.4.2 | ERR1022302.contigs.RAST.CDS.3701 | -
dihydoorotic acid dehydrogenase (quinone8) | (S)-dihydroorotate + Ubiquinone-8 -> Orotate + Ubiquinol-8 | cytosol | 1.3.5.2 | ERR1022302.contigs.RAST.CDS.2175 and ERR1022302.contigs.RAST.CDS.2174 | -
Orotidine-5-phosphate pyrophosphate phosphoribosyltransferase | Orotate + 5-Phospho-alpha-D-ribose 1-diphosphate -> Orotidine 5-phosphate + Diphosphate | cytosol | 2.4.2.10 | ERR1022302.contigs.RAST.CDS.2176 | -
Orotidine-5-Phosphate Decarboxylase | H+ + Orotidine 5-phosphate -> CO2 + UMP | cytosol | 4.1.1.23 | ERR1022302.contigs.RAST.CDS.2173 | -
dihydroorotic acid (menaquinone-8) | (S)-dihydroorotate + Menaquinone 8 -> Menaquinol 8 + Orotate | cytosol | 1.3.5.2 | ERR1022302.contigs.RAST.CDS.2175 and ERR1022302.contigs.RAST.CDS.2174 | -
Uridine Kinase (ATP:Uridine) | ATP + Uridine -> ADP + H+ + UMP | cytosol | 2.7.1.213, 2.7.1.48 | ERR1022302.contigs.RAST.CDS.273 or ERR1022302.contigs.RAST.CDS.1979 | -
cytidine kinase (dCTP:Cytidine) | Cytidine + dCTP -> CMP + dCDP + H+ | cytosol | 2.7.1.48 | ERR1022302.contigs.RAST.CDS.273 | -
cytidine kinase (dUTP:Cytidine) | Cytidine + dUTP -> CMP + dUDP + H+ | cytosol | 2.7.1.48 | ERR1022302.contigs.RAST.CDS.273 | -
cytidine kinase (dATP:Cytidine) | Cytidine + dATP -> CMP + dADP + H+ | cytosol | 2.7.1.48 | ERR1022302.contigs.RAST.CDS.273 | -
cytidine kinase (dGTP:Cytidine) | Cytidine + dGTP -> CMP + dGDP + H+ | cytosol | 2.7.1.48 | ERR1022302.contigs.RAST.CDS.273 | -
cytidine kinase (dTTP:Cytidine) | Cytidine + dTTP -> CMP + dTDP + H+ | cytosol | 2.7.1.48 | ERR1022302.contigs.RAST.CDS.273 | -
uridine kinase (GTP:Uridine) | GTP + Uridine -> GDP + H+ + UMP | cytosol | 2.7.1.48 | ERR1022302.contigs.RAST.CDS.273 or ERR1022302.contigs.RAST.CDS.1979 | -
uridine kinase (ITP:Uridine) | ITP(3-) + Uridine -> H+ + IDP(3-) + UMP | cytosol | 2.7.1.48 | ERR1022302.contigs.RAST.CDS.273 or ERR1022302.contigs.RAST.CDS.1979 | -
uridine kinase (UTP:Uridine) | Uridine + UTP -> H+ + UDP + UMP | cytosol | 2.7.1.48 | ERR1022302.contigs.RAST.CDS.273 | -
uridine kinase (dCTP:Uridine) | dCTP + Uridine -> dCDP + H+ + UMP | cytosol | 2.7.1.48 | ERR1022302.contigs.RAST.CDS.273 | -
uridine kinase (dUTP:Uridine) | dUTP + Uridine -> dUDP + H+ + UMP | cytosol | 2.7.1.48 | ERR1022302.contigs.RAST.CDS.273 | -
uridine kinase (dATP:Uridine) | dATP + Uridine -> dADP + H+ + UMP | cytosol | 2.7.1.48 | ERR1022302.contigs.RAST.CDS.273 | -
uridine kinase (dGTP:Uridine) | dGTP + Uridine -> dGDP + H+ + UMP | cytosol | 2.7.1.48 | ERR1022302.contigs.RAST.CDS.273 | -
uridine kinase (dTTP:Uridine) | dTTP + Uridine -> dTDP + H+ + UMP | cytosol | 2.7.1.48 | ERR1022302.contigs.RAST.CDS.273 | -
yUMP synthetase | alpha-D-Ribose 5-phosphate + uracil <-> H2O + Pseudouridine 5-phosphate | cytosol | 4.2.1.70 | (ERR1022302.contigs.RAST.CDS.1958 and ERR1022302.contigs.RAST.CDS.3541) or (unknown gene and (ERR1022302.contigs.RAST.CDS.2678 or ERR1022302.contigs.RAST.CDS.1585 or ERR1022302.contigs.RAST.CDS.555) and ERR1022302.contigs.RAST.CDS.834 and ERR1022302.contigs.RAST.CDS.1460 and unknown genes | -

Subsystem: Pyrimidine synthesis